Cardiolipin Biosynthesis CL(16:0/i-17:0/19:0/i-19:0) (SMP0208778)

Organism: Homo sapiens
Category: Metabolite Pathway / Metabolic

Summary
Cardiolipin (CL) is an important component of the inner mitochondrial membrane where it constitutes about 20% of the total lipid composition. It is essential for the optimal function of numerous enzymes that are involved in mitochondrial energy metabolism (Wikipedia). Cardiolipin biosynthesis occurs mainly in the mitochondria, but there also exists an alternative synthesis route for CDP-diacylglycerol that takes place in the endoplasmic reticulum. This second route may supplement this pathway. All membrane-localized enzymes are coloured dark green in the image. First, dihydroxyacetone phosphate (or glycerone phosphate) from glycolysis is used by the cytosolic enzyme glycerol-3-phosphate dehydrogenase [NAD(+)] to synthesize sn-glycerol 3-phosphate. Second, the mitochondrial outer membrane enzyme glycerol-3-phosphate acyltransferase esterifies an acyl-group to the sn-1 position of sn-glycerol 3-phosphate to form 1-acyl-sn-glycerol 3-phosphate (lysophosphatidic acid or LPA). Third, the enzyme 1-acyl-sn-glycerol-3-phosphate acyltransferase converts LPA into phosphatidic acid (PA or 1,2-diacyl-sn-glycerol 3-phosphate) by esterifying an acyl-group to the sn-2 position of the glycerol backbone. PA is then transferred to the inner mitochondrial membrane to continue cardiolipin synthesis. Fourth, magnesium-dependent phosphatidate cytidylyltransferase catalyzes the conversion of PA into CDP-diacylglycerol. Fifth, CDP-diacylglycerol--glycerol-3-phosphate 3-phosphatidyltransferase synthesizes phosphatidylglycerophosphate (PGP). Sixth, phosphatidylglycerophosphatase and protein-tyrosine phosphatase dephosphorylates PGP to form phosphatidylglycerol (PG). Last, cardiolipin synthase catalyzes the synthesis of cardiolipin by transferring a phosphatidyl group from a second CDP-diacylglycerol to PG. It requires a divalent metal cation cofactor.

References
PMID 16678169, PMID 21173190, PMID 22409430, PMID 18238778, PMID 24549054, PMID 7772607, PMID 14702039, PMID 17974005